A KEGG organism pathway
Organism: Hydrogenophaga sp. YM1 (Prokaryotes > Bacteria > Betaproteobacteria > Hydrogenophaga)
The steps and any description are KEGG's general ones. This genome's genes are matched to them by orthology.

Reaction sequence 1 (genes listed for only part of it):
1) L-Leucine <=> 4-Methyl-2-oxopentanoate. L-Leucine + 2-Oxoglutarate <=> 4-Methyl-2-oxopentanoate + L-Glutamate (R01090, EC 2.6.1.42). Catalysed by branched-chain amino acid aminotransferase: JNX00_01515.
2) 4-Methyl-2-oxopentanoate + Enzyme N6-(lipoyl)lysine => [Dihydrolipoyllysine-residue (2-methylpropanoyl)transferase] S-(3-methylbutanoyl)dihydrolipoyllysine. Reaction R07601 then R07602. No gene is listed for this step.
3) [Dihydrolipoyllysine-residue (2-methylpropanoyl)transferase] S-(3-methylbutanoyl)dihydrolipoyllysine => 3-Methylbutanoyl-CoA + Enzyme N6-(dihydrolipoyl)lysine. Reaction R04097. No gene is listed for this step.
4) Enzyme N6-(dihydrolipoyl)lysine => Enzyme N6-(lipoyl)lysine. Enzyme N6-(dihydrolipoyl)lysine + NAD+ <=> Enzyme N6-(lipoyl)lysine + NADH + H+ (R07618, EC 1.8.1.4). Catalysed by dihydrolipoyl dehydrogenase: lpdA (JNX00_13625), lpdA (JNX00_13735).
5) From the product of step 3: 3-Methylbutanoyl-CoA => 3-Methylcrotonyl-CoA. 3-Methylbutanoyl-CoA + FAD <=> 3-Methylcrotonyl-CoA + FADH2 (R04095, EC 1.3.8.4, 1.3.8.7). Catalysed by acyl-CoA dehydrogenase: JNX00_02880, JNX00_07085, JNX00_13250, JNX00_17720, JNX00_18320, JNX00_20525; isovaleryl-CoA dehydrogenase: JNX00_02800.
6) 3-Methylcrotonyl-CoA => 3-Methylglutaconyl-CoA. ATP + 3-Methylcrotonyl-CoA + HCO3- <=> ADP + Orthophosphate + 3-Methylglutaconyl-CoA (R04138, EC 6.4.1.4). Catalysed by 3-methylcrotonyl-CoA carboxylase alpha subunit: JNX00_02910; 3-methylcrotonyl-CoA carboxylase beta subunit: JNX00_02870.
7) 3-Methylglutaconyl-CoA <=> (S)-3-Hydroxy-3-methylglutaryl-CoA. (S)-3-Hydroxy-3-methylglutaryl-CoA <=> 3-Methylglutaconyl-CoA + H2O (R02085, EC 4.2.1.18). Catalysed by methylglutaconyl-CoA hydratase: JNX00_02885.
8) (S)-3-Hydroxy-3-methylglutaryl-CoA => Acetoacetate. (S)-3-Hydroxy-3-methylglutaryl-CoA <=> Acetyl-CoA + Acetoacetate (R01360, EC 4.1.3.4). Catalysed by hydroxymethylglutaryl-CoA lyase: JNX00_02920.

Reaction sequence 2 (genes listed for only part of it):
1) Propanoyl-CoA => (S)-Methylmalonyl-CoA. ATP + Propanoyl-CoA + HCO3- <=> ADP + Orthophosphate + (S)-Methylmalonyl-CoA (R01859, EC 6.4.1.3). Catalysed by propionyl-CoA carboxylase alpha subunit: JNX00_11550; propionyl-CoA carboxylase beta subunit: JNX00_11545.
2) (S)-Methylmalonyl-CoA <=> (R)-Methylmalonyl-CoA. Reaction R02765. No gene is listed for this step.
3) (R)-Methylmalonyl-CoA <=> Succinyl-CoA (R00833, EC 5.4.99.2). Catalysed by methylmalonyl-CoA mutase: scpA (JNX00_11535).

Further reactions:
- (S)-2-Methylbutanoyl-CoA => 2-Methylbut-2-enoyl-CoA. (S)-2-Methylbutanoyl-CoA + Acceptor <=> 2-Methylbut-2-enoyl-CoA + Reduced acceptor (R03172, EC 1.3.8.1, 1.3.8.7). Catalysed by butyryl-CoA dehydrogenase: JNX00_02825; acyl-CoA dehydrogenase: JNX00_02880, JNX00_07085, JNX00_13250, JNX00_17720, JNX00_18320, JNX00_20525.
- 2-Methylbut-2-enoyl-CoA => (2S,3S)-3-Hydroxy-2-methylbutanoyl-CoA. (2S,3S)-3-Hydroxy-2-methylbutanoyl-CoA <=> 2-Methylbut-2-enoyl-CoA + H2O (R04204, EC 4.2.1.17). Catalysed by enoyl-CoA hydratase: JNX00_17030, JNX00_17780; 3-hydroxyacyl-CoA dehydrogenase / enoyl-CoA hydratase / 3-hydroxybutyryl-CoA epimerase: JNX00_13425.
- (2S,3S)-3-Hydroxy-2-methylbutanoyl-CoA <=> 2-Methylacetoacetyl-CoA. (2S,3S)-3-Hydroxy-2-methylbutanoyl-CoA + NAD+ <=> 2-Methylacetoacetyl-CoA + NADH + H+ (R04203, EC 1.1.1.35). Catalysed by 3-hydroxyacyl-CoA dehydrogenase / enoyl-CoA hydratase / 3-hydroxybutyryl-CoA epimerase: JNX00_13425.
- 2-Methylacetoacetyl-CoA => Propanoyl-CoA + Acetyl-CoA. Propanoyl-CoA + Acetyl-CoA <=> CoA + 2-Methylacetoacetyl-CoA (R00927, EC 2.3.1.16). Catalysed by acetyl-CoA acyltransferase: JNX00_12565, JNX00_17950.
- Acetyl-CoA <=> Acetoacetyl-CoA. 2 Acetyl-CoA <=> CoA + Acetoacetyl-CoA (R00238, EC 2.3.1.16, 2.3.1.9). Catalysed by acetyl-CoA C-acetyltransferase: JNX00_12565, JNX00_02810, JNX00_07775, JNX00_12765, JNX00_13420, JNX00_14880, JNX00_20370, JNX00_20620, JNX00_20680; acetyl-CoA acyltransferase: JNX00_12565, JNX00_17950.
- 2-Methylpropanoyl-CoA => 2-Methylprop-2-enoyl-CoA. 2-Methylpropanoyl-CoA + Acceptor <=> 2-Methylprop-2-enoyl-CoA + Reduced acceptor (R02661, EC 1.3.8.1, 1.3.8.7). Catalysed by butyryl-CoA dehydrogenase: JNX00_02825; acyl-CoA dehydrogenase: JNX00_02880, JNX00_07085, JNX00_13250, JNX00_17720, JNX00_18320, JNX00_20525.
- 2-Methylprop-2-enoyl-CoA => (S)-3-Hydroxyisobutyryl-CoA. 2-Methylprop-2-enoyl-CoA + H2O <=> (S)-3-Hydroxyisobutyryl-CoA (R04224, EC 4.2.1.17). Catalysed by enoyl-CoA hydratase: JNX00_17030, JNX00_17780; 3-hydroxyacyl-CoA dehydrogenase / enoyl-CoA hydratase / 3-hydroxybutyryl-CoA epimerase: JNX00_13425.
- (S)-Methylmalonate semialdehyde => Methylmalonate. (S)-Methylmalonate semialdehyde + NAD+ + H2O <=> Methylmalonate + NADH + H+ (R03869, EC 1.2.1.3). Catalysed by aldehyde dehydrogenase (NAD+): JNX00_01630, JNX00_09625.
- Methylmalonate => (R)-Methylmalonyl-CoA. Methylmalonate + CoA + ATP <=> (R)-Methylmalonyl-CoA + AMP + Diphosphate (R03383, EC 6.2.1.-). Catalysed by malonyl-CoA/methylmalonyl-CoA synthetase: JNX00_14095.
- 3-Methylcrotonyl-CoA <=> 3-Hydroxyisovaleryl-CoA. 3-Hydroxyisovaleryl-CoA <=> 3-Methylcrotonyl-CoA + H2O (R04137, EC 4.2.1.17). Catalysed by enoyl-CoA hydratase: JNX00_17030, JNX00_17780; 3-hydroxyacyl-CoA dehydrogenase / enoyl-CoA hydratase / 3-hydroxybutyryl-CoA epimerase: JNX00_13425.
- Acetoacetate => Acetoacetyl-CoA. ATP + Acetoacetate + CoA <=> AMP + Diphosphate + Acetoacetyl-CoA (R01357, EC 6.2.1.16). Catalysed by acetoacetyl-CoA synthetase: JNX00_00835, JNX00_06660.
- L-Valine <=> 3-Methyl-2-oxobutanoic acid. L-Valine + 2-Oxoglutarate <=> 3-Methyl-2-oxobutanoic acid + L-Glutamate (R01214, EC 2.6.1.42). Catalysed by branched-chain amino acid aminotransferase: JNX00_01515.
- 2-Methyl-3-oxopropanoate => Propanoyl-CoA. 2-Methyl-3-oxopropanoate + CoA + NAD+ <=> Propanoyl-CoA + CO2 + NADH + H+ (R00922, EC 1.2.1.27). Catalysed by malonate-semialdehyde dehydrogenase (acetylating) / methylmalonate-semialdehyde dehydrogenase: JNX00_01175.
- L-Isoleucine <=> (S)-3-Methyl-2-oxopentanoic acid. L-Isoleucine + 2-Oxoglutarate <=> (S)-3-Methyl-2-oxopentanoic acid + L-Glutamate (R02199, EC 2.6.1.42). Catalysed by branched-chain amino acid aminotransferase: JNX00_01515.
- L-3-Aminoisobutanoate <=> (S)-Methylmalonate semialdehyde. L-Alanine + (S)-Methylmalonate semialdehyde <=> Pyruvate + L-3-Aminoisobutanoate (R04187, EC 2.6.1.18). Catalysed by beta-alanine--pyruvate transaminase: JNX00_19500.

Other genes on the map:
- JNX00_08575: CoA transferase subunit
- JNX00_08580: CoA transferase subunit
- JNX00_19580

Name of this pathway: Valine, leucine and isoleucine degradation - Hydrogenophaga sp. YM1
KEGG pathway hyy00280
Class: Metabolism > Amino acid metabolism
